Retinol metabolism in Limosilactobacillus reuteri MM4-1A
Subsystem of Lactobacillus reuteri MM4-1A (Tjmoutinho/Lactobacillus), a genome-scale metabolic model of Limosilactobacillus reuteri MM4-1A. It holds 4 reactions and 5 genes.
The model file names no subsystems; reactions are grouped by the subsystem or pathway that their identifiers have in BiGG, VMH, KEGG or MetaCyc, so a group may be only a fragment of its pathway.

1. Palmitoyl-CoA:retinol O-acyltransferase (rxn01701_c), EC 2.3.1.76
   Palmitoyl-CoA + Retinol <-> CoA + Retinol palmitate  (cytosol)
   Genes: 548485_._3_._peg_._576

2. Acyl-CoA:retinol O-acyltransferase (rxn06160_c), EC 2.3.1.76
   Retinol + Acyl-CoA <-> CoA + H+ + Retinyl ester  (cytosol)
   Genes: 548485_._3_._peg_._576

3. Retinol:NAD+ oxidoreductase (rxn01530_c), EC 1.1.1.1, 1.1.1.105
   NAD + Retinol <-> NADH + H+ + Retinal  (cytosol)
   Genes: 548485_._3_._peg_._1694 or 548485_._3_._peg_._673 or 548485_._3_._peg_._730 or 548485_._3_._peg_._769

4. Palmitoyl-CoA:retinol O-acyltransferase (rxn11892_c), EC 2.3.1.76
   Palmitoyl-CoA + 11-cis-Retinol <-> CoA + 11-cis-Retinyl palmitate  (cytosol)
   Genes: 548485_._3_._peg_._576